585528.11 (emmamglass/bacterialvaginosis_interactions): Pyruvate metabolism
Organism: Gardnerella vaginalis ATCC 14018 = JCM 11026
4 reactions and 4 genes.
The model file names no subsystems; reactions are grouped by the subsystem or pathway that their identifiers have in BiGG, VMH, KEGG or MetaCyc, so a group may be only a fragment of its pathway.
The model names genes by KEGG entries, such as gvg:HMPREF0421_20976. These are probably homologs, not this organism's own genes.

1. NTP:pyruvate O2-phosphotransferase, EC 2.7.1.40
   NTP + Pyruvate ⇌ NDP + Phosphoenolpyruvate + H+  (cytosol)
   Genes: gvg:HMPREF0421_20976

2. Phosphoenolpyruvate Carboxylase, EC 4.1.1.31
   H2O + CO2 + Phosphoenolpyruvate ⇌ Phosphate + Oxaloacetate + H+  (cytosol)
   Genes: gvg:HMPREF0421_20155

3. Glyoxalase Ii, EC 3.1.2.6
   (R)-S-Lactoylglutathione + H2O ⇌ D-Lactate + GSH + H+  (cytosol)
   Genes: hde:HDEF_2129

4. Pyruvate Formate Lyase, EC 2.3.1.54
   CoA + Pyruvate ⇌ Acetyl-CoA + Formate  (cytosol)
   Genes: gvg:HMPREF0421_20633